One subsystem of Path2Models BMID000000141603, a genome-scale metabolic model of Riesia pediculicola (strain USDA): 14 reactions and 19 genes.
The model assigns no subsystems; reactions are grouped by the KEGG pathway of their KEGG reaction, so a group may be only a fragment of its pathway. Arrows are two-way because the pipeline did not curate directions.

1. UDP-N-acetylmuramoyl-L-alanyl-D-glutamyl-meso-2,6-diaminoheptanedioate:D-alanyl-D-alanine ligase(ADP-forming), EC 6.3.2.10, 6.3.2.15
   H(+) + UDP-N-acetylmuramoyl-L-alanyl-D-glutamyl-6-carboxy-L-lysyl-D-alanyl-D-alanine + ADP + phosphate ⇌ UDP-N-acetylmuramoyl-L-alanyl-D-gamma-glutamyl-meso-2,6-diaminoheptanedioate(4-) + ATP + D-alanyl-D-alanine  (intracellular)
   Genes: RIEPE_0485 or MetaCyc_GH7A_476_MONOMER
   KEGG R04617

2. D-alanine:D-alanine ligase (ADP-forming), EC 6.3.2.4
   H(+) + D-alanyl-D-alanine + ADP + phosphate ⇌ 2 D-alanine zwitterion + ATP  (intracellular)
   Genes: RIEPE_0479 or MetaCyc_GH7A_470_MONOMER
   KEGG R01150

3. UDP-N-acetylmuramoyl-L-alanyl-D-glutamyl-L-lysine:alanyl-D-alanine ligase (ADP-forming), EC 6.3.2.10
   H(+) + ADP + UDP-N-acetyl-alpha-D-muramoyl-L-alanyl-gamma-D-glutamyl-L-lysyl-D-alanyl-D-alanine + phosphate ⇌ ATP + D-alanyl-D-alanine + UDP-N-acetylmuramoyl-L-alanyl-D-gamma-glutamyl-L-lysine(3-)  (intracellular)
   Genes: RIEPE_0485
   KEGG R04573

4. UDP-N-acetylmuramoyl-L-alanyl-D-glutamate:(L)-meso-2,6-diaminoheptanedioate gamma-ligase (ADP-forming), EC 6.3.2.13
   H(+) + UDP-N-acetylmuramoyl-L-alanyl-D-gamma-glutamyl-meso-2,6-diaminoheptanedioate(4-) + ADP + phosphate ⇌ ATP + meso-2,6-diaminopimelic acid dizwitterion + UDP-N-acetylmuramoyl-L-alanyl-D-glutamate(4-)  (intracellular)
   Genes: RIEPE_0486 or MetaCyc_GH7A_477_MONOMER
   KEGG R02788

5. UDP-N-acetylmuramoyl-L-alanine:D-glutamate ligase(ADP-forming), EC 6.3.2.9
   H(+) + ADP + phosphate + UDP-N-acetylmuramoyl-L-alanyl-D-glutamate(4-) ⇌ UDP-N-acetylmuramoyl-L-alaninate(3-) + ATP + D-glutamate  (intracellular)
   Genes: RIEPE_0483 or MetaCyc_GH7A_474_MONOMER
   KEGG R02783

6. UDP-N-acetylmuramate:L-alanine ligase (ADP-forming), EC 6.3.2.8
   H(+) + UDP-N-acetylmuramoyl-L-alaninate(3-) + ADP + phosphate ⇌ ATP + L-alanine zwitterion + UDP-N-acetyl-alpha-D-muramate  (intracellular)
   Genes: RIEPE_0480 or MetaCyc_GH7A_471_MONOMER
   KEGG R03193

7. UDP-N-acetylmuramate:NADP+ oxidoreductase, EC 1.1.1.158
   H(+) + NADH(2-) + UDP-N-acetyl-3-O-(1-carboxylatovinyl)-alpha-D-glucosamine ⇌ UDP-N-acetyl-alpha-D-muramate + NAD(+)  (intracellular)
   Genes: RIEPE_0418
   KEGG R03191

8. UDP-N-acetylmuramate:NADP+ oxidoreductase, EC 1.1.1.158
   H(+) + UDP-N-acetyl-3-O-(1-carboxylatovinyl)-alpha-D-glucosamine + NADPH ⇌ NADP(+) + UDP-N-acetyl-alpha-D-muramate  (intracellular)
   Genes: RIEPE_0418 or MetaCyc_GH7A_410_MONOMER
   KEGG R03192

9. UDP-N-acetyl-D-glucosamine:N-acetyl-alpha-D-muramyl(oyl-L-Ala-gamma-D-Glu-L-Lys-D-Ala-D-Ala)-diphosphoundecaprenol 4-beta-N-acetylglucosaminlytransferase, EC 2.4.1.227
   H(+) + undecaprenyldiphosphonato-N-acetyl-(N-acetylglucosaminyl)muramoyl-L-alanyl-gamma-D-glutamyl-L-lysyl-D-alanyl-D-alanine + UDP ⇌ undecaprenyldiphosphonato-N-acetylmuramoyl-L-alanyl-D-gamma-glutamyl-L-lysyl-D-alanyl-D-alanine + UDP-N-acetyl-alpha-D-glucosamine(2-)  (intracellular)
   Genes: RIEPE_0481 or MetaCyc_GH7A_472_MONOMER
   KEGG R05662, R06173

10. UDPMurAc(oyl-L-Ala-D-gamma-Glu-L-Lys-D-Ala-D-Ala):undecaprenyl-phosphate phospho-N-acetylmuramoyl-pentapeptide-transferase, EC 2.7.8.13
   undecaprenyldiphosphonato-N-acetylmuramoyl-L-alanyl-D-gamma-glutamyl-L-lysyl-D-alanyl-D-alanine + UMP(2-) ⇌ UDP-N-acetyl-alpha-D-muramoyl-L-alanyl-gamma-D-glutamyl-L-lysyl-D-alanyl-D-alanine + ditrans,octacis-undecaprenyl phosphate  (intracellular)
   Genes: RIEPE_0484
   KEGG R05629

11. UDP-N-acetylmuramoyl-L-alanyl-gamma-D-glutamyl-meso-2,6-diaminopimeloyl-D-alanyl-D-alanine:undecaprenyl-phosphate phospho-N-acetylmuramoyl-pentapeptide-transferase, EC 2.7.8.13
   UDP-N-acetylmuramoyl-L-alanyl-D-glutamyl-6-carboxy-L-lysyl-D-alanyl-D-alanine + ditrans,octacis-undecaprenyl phosphate ⇌ N-acetylmuramoyl-L-alanyl-D-glutamyl-meso-2,6-diaminopimelyl-D-alanyl-D-alanine-diphosphoundecaprenol + UMP(2-)  (intracellular)
   Genes: RIEPE_0484 or MetaCyc_GH7A_475_MONOMER
   KEGG R05630

12. UDP-N-acetyl-D-glucosamine:undecaprenyl-diphospho-N-acetylmuramoyl-L-alanyl-gamma-D-glutamyl-meso-2,6-diaminopimeloyl-D-alanyl-D-alanine 4-beta-N-acetylglucosaminlytransferase, EC 2.4.1.227
   H(+) + N-acetylmuramoyl-L-alanyl-D-glutamyl-meso-2,6-diaminopimelyl-D-alanyl-D-alanine-diphosphoundecaprenyl-N-acetylglucosamine + UDP ⇌ N-acetylmuramoyl-L-alanyl-D-glutamyl-meso-2,6-diaminopimelyl-D-alanyl-D-alanine-diphosphoundecaprenol + UDP-N-acetyl-alpha-D-glucosamine(2-)  (intracellular)
   Genes: RIEPE_0481 or MetaCyc_GH7A_472_MONOMER
   KEGG R05032, R06174

13. Phosphoenolpyruvate:UDP-N-acetyl-D-glucosamine 1-carboxyvinyl-transferase, EC 2.5.1.7
   UDP-N-acetyl-alpha-D-glucosamine(2-) + phosphoenolpyruvate ⇌ UDP-N-acetyl-3-O-(1-carboxylatovinyl)-alpha-D-glucosamine + phosphate  (intracellular)
   Genes: RIEPE_0023 or MetaCyc_GH7A_22_MONOMER
   KEGG R00660

14. undecaprenyl-diphosphate phosphohydrolase, EC 3.6.1.27
   H2O + Undecaprenyl diphosphate ⇌ H(+) + ditrans,octacis-undecaprenyl phosphate + phosphate  (intracellular)
   Genes: MetaCyc_GH7A_181_MONOMER
   KEGG R05627

Genes: RIEPE_0485, MetaCyc_GH7A_476_MONOMER, RIEPE_0486, MetaCyc_GH7A_477_MONOMER, RIEPE_0480, MetaCyc_GH7A_471_MONOMER, RIEPE_0483, MetaCyc_GH7A_474_MONOMER, RIEPE_0479, MetaCyc_GH7A_470_MONOMER, RIEPE_0023, MetaCyc_GH7A_22_MONOMER, RIEPE_0418, MetaCyc_GH7A_410_MONOMER, RIEPE_0481, MetaCyc_GH7A_472_MONOMER, RIEPE_0484, MetaCyc_GH7A_475_MONOMER, MetaCyc_GH7A_181_MONOMER

Subsystem: Peptidoglycan biosynthesis